De Novo Triacylglycerol Biosynthesis TG(14:0/15:0/18:1(9Z)) (SMP0095736, PW096759)

Organism: Drosophila melanogaster
Category: Metabolite Pathway / Metabolic

Description
A triglyceride (TG, triacylglycerol, TAG, or triacylglyceride) is an ester derived from glycerol and three fatty acids. Triglycerides are the main constituents of body fat in humans and other animals, as well as vegetable fat (Wikipedia). De novo biosynthesis of triglycerides is also known as the phosphatidic acid pathway. All membrane-localized enzymes are coloured dark green in the image. First, dihydroxyacetone phosphate (or glycerone phosphate) from glycolysis is used by the cytoplasmic enzyme glycerol-3-phosphate dehydrogenase [NAD(+)] to synthesize sn-glycerol 3-phosphate. Second, the mitochondrial outer membrane enzyme glycerol-3-phosphate acyltransferase esterifies an acyl-group to the sn-1 position of sn-glycerol 3-phosphate to form 1-acyl-sn-glycerol 3-phosphate (lysophosphatidic acid or LPA). The next three steps are localized to the endoplasmic reticulum membrane. The enzyme 1-acyl-sn-glycerol-3-phosphate acyltransferase converts LPA into phosphatidic acid (1,2-diacyl-sn-glycerol 3-phosphate) by esterifying an acyl-group to the sn-2 position of the glycerol backbone. Next, phosphatidate phosphatase catalyzes the conversion of phosphatidic acid into diacylglycerol. Last, the enzyme diacylglycerol O-acyltransferase synthesizes triacylglycerol from diacylglycerol and a fatty acyl-CoA.

Proteins
Putative phosphatidate phosphatase (wun, Q9V576); BcDNA.GH07066 (mino, Q9Y137); O-acyltransferase (CG8112, Q8MYW9); 1-acyl-sn-glycerol-3-phosphate acyltransferase (Agpat1, Q9VYJ4); Glycerol-3-phosphate dehydrogenase [NAD(+)], cytoplasmic (Gpdh, Q9VML0)

Metabolites
Coenzyme A; DG(14:0/15:0/0:0); Dihydroxyacetone phosphate; Glycerol 3-phosphate; Hydrogen Ion; LPA(14:0/0:0); NAD; NADH; Oleoyl-CoA; PA(14:0/15:0); Pentadecanoyl-CoA; Phosphate; TG(14:0/15:0/18:1(9Z)); Tetradecanoyl-CoA; Water

Reactions and transport
1. NADH + Dihydroxyacetone phosphate + Hydrogen Ion => NAD + Glycerol 3-phosphate; enzyme: Glycerol-3-phosphate dehydrogenase [NAD(+)], cytoplasmic (Gpdh)
2. Tetradecanoyl-CoA + Glycerol 3-phosphate => Coenzyme A + LPA(14:0/0:0); enzyme: BcDNA.GH07066 (mino)
3. Transport: LPA(14:0/0:0) [Mitochondrial Outer Membrane] => LPA(14:0/0:0) [Endoplasmic Reticulum Membrane]
4. Pentadecanoyl-CoA + LPA(14:0/0:0) => Coenzyme A + PA(14:0/15:0); enzyme: 1-acyl-sn-glycerol-3-phosphate acyltransferase (Agpat1)
5. Water + PA(14:0/15:0) => DG(14:0/15:0/0:0) + Phosphate; enzyme: Phosphatidate phosphatase (wun)
6. Oleoyl-CoA + DG(14:0/15:0/0:0) => Coenzyme A + TG(14:0/15:0/18:1(9Z)); enzyme: O-acyltransferase (CG8112)

Linked pathways
Glycolysis via Dihydroxyacetone phosphate

References
PMID 8944226, PMID 21676256, PMID 21985965, PMID 10731132, PMID 12537568, PMID 12537572, PMID 8985246